SRR9275076.asm1 (Gibbons-Lab/2021_microbiome_course_data): genome-scale metabolic model of an organism or community that the file does not name
File SRR9275076.asm1.xml.gz in the GitHub repository Gibbons-Lab/2021_microbiome_course_data.
Description: This model was built with CarveMe version 1.5.1

The model has 2117 reactions, 1358 metabolites and 541 genes. Metabolites by compartment: cytosol 881, extracellular space 248, periplasm 229.
The model file names no subsystems; reactions are grouped by the subsystem or pathway that their identifiers have in BiGG, VMH, KEGG or MetaCyc, so a group may be only a fragment of its pathway.

Subsystems (reactions, genes):
- Exchange and demand reactions: 248, 0
- Transport, Inner Membrane: 201, 101
- Transport: 173, 117
- Cofactor and Prosthetic Group Biosynthesis: 99, 69
- Alternate Carbon Metabolism: 98, 64
- Nucleotide Salvage Pathway: 95, 41
- Glycerophospholipid metabolism: 88, 9
- Transport, Outer Membrane Porin: 78, 2
- PHAs Metabolism: 68, 2
- Inorganic Ion Transport and Metabolism: 47, 44
- Cell Envelope Biosynthesis: 46, 24
- Transport, extracellular: 44, 27
- Amino Acid Metabolism: 41, 24
- Reactions with no subsystem: 41, 25
- Arginine and proline metabolism: 29, 19
- Purine and Pyrimidine Biosynthesis: 28, 31
- Methionine Metabolism: 27, 15
- Glycolysis / Gluconeogenesis: 26, 29
- Murein Recycling: 22, 9
- Fatty Acid Metabolism: 20, 10
- Tyrosine, Tryptophan, and Phenylalanine Metabolism: 20, 22
- Valine, leucine, and isoleucine metabolism: 18, 17
- Cofactor and Prosthetic Group Metabolism: 18, 15
- Transport, Outer Membrane: 16, 0
- Threonine and Lysine Metabolism: 16, 19
- Histidine metabolism: 14, 11
- Pentose phosphate pathway: 14, 14
- Cysteine Metabolism: 13, 13
- Amino acids and related molecules: 13, 9
- Oxidative Phosphorylation: 13, 15
- Starch and sucrose metabolism: 13, 14
- Folate Metabolism: 13, 12
- Butanoate metabolism: 12, 9
- Citric Acid Cycle: 12, 14
- ATP-driven transport: 12, 17
- Nucleotide Metabolism: 11, 11
- Glycine and Serine Metabolism: 11, 16
- Pyruvate metabolism: 10, 13
- Purine metabolism: 10, 7
- Xenobiotic tolerance: 10, 1
- Carbohydrates and related molecules: 9, 6
- Nitrogen metabolism: 9, 6
- Alternate Carbon and Nitrogen source, Amines and Polyamines Metabolism: 9, 1
- Membrane Lipid Metabolism: 8, 3
- Glycine, serine and threonine metabolism: 8, 6
- Lipid Metabolism: 8, 4
- Polyprenyl Metabolism: 8, 3
- Glutamate metabolism: 8, 15
- Metabolite Repair: 8, 2
- Alanine and Aspartate Metabolism: 7, 11
- Pyrimidine metabolism: 7, 5
- Fatty acid activation: 7, 5
- Mannan Metabolism: 7, 2
- Transport, ABC system: 6, 12
- Pentose and glucuronate interconversions: 6, 4
- Murein Biosynthesis: 6, 5
- Secondary transporters: 6, 3
- Iron uptake and metabolism: 6, 3
- Fructose and mannose metabolism: 5, 3
- Folate biosynthesis: 5, 3
- Valine, leucine and isoleucine degradation: 5, 3
- Aromatic Compounds Degradation, B Ketoadipate pathway: 4, 1
- Lysine metabolism: 4, 3
- Carbohydrate Metabolism: 4, 2
- Sulfur metabolism: 4, 0
- Methylglyoxal Metabolism: 4, 8
- Aromatic Compound degradation: 4, 2
- Redox Metabolism: 4, 2
- Glyoxylate and dicarboxylate metabolism: 4, 3
- Glyoxylate Metabolism: 4, 2
- Sterol Biosynthesis: 4, 1
- Fatty acid synthesis: 4, 1
- Xylan Metabolism: 4, 2
- Vitamins and Cofactor Biosynthesis: 4, 2
- Anaplerotic Reactions: 4, 4
- Thiamine metabolism: 4, 3
- Central Metabolism: 3, 4
- Energy Production and Conversion: 3, 2
- Amino acid metabolism: Valine, Leucine and Isoleucine biosynthesis: 3, 3
- Lysine biosynthesis: 3, 3
- Transport of unknown mechanism: 3, 1
- Purine metabolism (De novo): 3, 4
- Transport, solvent extrusion: 3, 2
- PEP-dependent transporter: 3, 2
- Galactose metabolism: 3, 2
- Inositol phosphate metabolism: 3, 2
- Nucleotides and nucleic acids: 3, 2
- Cell Wall/Membrane/Envelope Metabolism: 3, 2
- Benzoate degradation: 2, 1
- Riboflavin metabolism: 2, 3
- Selenoamino acid metabolism: 2, 2
- Nucleotides: 2, 2
- Stickland Reaction: 2, 3
- Other Amino Acid Metabolism: 2, 3
- One carbon pool by folate: 2, 2
- Alternate Carbon, Ascorbate and Aldarate Metabolism: 2, 1
- NAD Metabolism: 2, 2
- Fatty Acid Degradation: 2, 5
- Lysine degradation: 2, 0
- Glucan Metabolism: 2, 2
- Terpenoid backbone biosynthesis: 2, 1
- Mannitol Metabolism: 2, 1
- Channel-type facilitator: 2, 1
- Biomass and maintenance functions: 2, 1
- TCA cycle: 2, 2
- Inorganic polyphosphates metabolism: 2, 1
- Aminosugar metabolism: 2, 2
- Pantothenate and CoA biosynthesis: 1, 0
- Aminosugars metabolism: 1, 1
- Amino acid metabolism: Cysteine and Methionine metabolism: 1, 2
- IMP Biosynthesis: 1, 2
- Glycerolipid metabolism: 1, 5
- Phenylalanine, tyrosine and tryptophan biosynthesis: 1, 2
- Cofactor and Prosthetic Group Biosynthesis, Pantothenate and CoA Biosynthesis: 1, 1
- Alanine, aspartate and glutamate metabolism: 1, 1
- Cell Envelope Biosynthesis, Cellulose Metabolism: 1, 1
- Cellulose Metabolism: 1, 1
- Carbon metabolism: 1, 0
- Heavy Metal Tolerance: 1, 1
- Pyrimidine catabolism: 1, 2
- Methane metabolism: 1, 1
- Cholesterol metabolism: 1, 2
- Putative Transporters: 1, 1
- Hydrogen production: 1, 0
- Sulfite metabolism: 1, 0
- Citrate cycle (TCA cycle): 1, 1
- Lipids: 1, 1
- Fatty acid elongation: 1, 1
- L-alpha-aminoadipic acid (L-AAA) biosynthesis: 1, 0
- Laminarine Metabolism: 1, 2
- Alternate Carbon: 1, 1
- Cysteine and methionine metabolism: 1, 0
- Cofactor biosynthesis: Folate biosynthesis: 1, 1
- Nicotinate and nicotinamide metabolism: 1, 1
- beta-Alanine metabolism: 1, 1
- Other: 1, 0
- NO3 transport: 1, 0
- Ubiquinone and other terpenoid-quinone biosynthesis: 1, 0
- ORN transport: 1, 1
- Vitamin B6 metabolism: 1, 0
- Phenylalanine metabolism: 1, 0
- Pyruvate metabolism/TCA Reactions: 1, 1
- Calvin cycle/Pentose phosphate pathway: 1, 1
- Propanoate metabolism: 1, 2
- CoA Biosynthesis: 1, 1
- Translation: 1, 2
- Raffinose Metabolism: 1, 1
- Alternate Carbon source: 1, 1
- Oxidoreduction of electron transfer metabolites: 1, 1
- Phosphate and sulfur: 1, 0
- Thiamin Biosynthesis: 1, 1
- Tryptophan metabolism: 1, 4
- Peptidoglycan Metabolism: 1, 1
- Coenzymes and prosthetic groups: 1, 0

Biomass reaction Biomass reaction: 0.000223 10-Formyltetrahydrofolate + 0.513689 L-Alanine + 0.000223 S-Adenosyl-L-methionine + 0.295792 L-Arginine + 0.241055 L-Asparagine + 0.241055 L-Aspartate + 54.1248 ATP + 0.005205 Calcium + 0.005205 Chloride + 0.000576 Coenzyme A + 0.0001 Co2+ + 0.133508 CTP + 0.000709 Copper + 0.09158 L-Cysteine + 0.026166 DATP + 0.027017 DCTP + 0.027017 DGTP + 0.026166 DTTP + 0.000223 Flavin adenine dinucleotide oxidized + 0.006715 Fe2+ + 0.007808 Iron (Fe3+) + 0.26316 L-Glutamine + 0.26316 L-Glutamate + 0.612638 Glycine + 0.215096 GTP + 48.6015 H2O + 0.094738 L-Histidine + 0.290529 L-Isoleucine + 0.195193 Potassium + 0.450531 L-Leucine + 0.343161 L-Lysine + 0.153686 L-Methionine + 0.008675 Magnesium + 0.000223 5,10-Methylenetetrahydrofolate + 0.000691 Manganese + 0.0001 Menaquinol 8 + 0.001831 Nicotinamide adenine dinucleotide + 0.000447 Nicotinamide adenine dinucleotide phosphate + 0.185265 L-Phenylalanine + 0.221055 L-Proline + 0.000223 Pyridoxal 5'-phosphate + 0.000223 Riboflavin C17H20N4O6 + 0.215792 L-Serine + 0.004338 Sulfate + 0.000223 5,6,7,8-Tetrahydrofolate + 0.000223 Thiamine diphosphate + 0.253687 L-Threonine + 0.056843 L-Tryptophan + 0.137896 L-Tyrosine + 0.1 Undecaprenyl-diphospho-N-acetylmuramoyl-(N-acetylglucosamine)-L-ala-D-glu-meso-2,6-diaminopimeloyl-D-ala-D-ala + 0.144104 UTP + 0.423162 L-Valine + 0.000341 Zinc => 53.95 ADP + 53.95 H+ + 53.9457 Phosphate + 0.773903 Diphosphate